CoA synthesis in Sarcina nov ERR1022372
Subsystem of AGORA2 Sarcina nov ERR1022372, a genome-scale metabolic model of Sarcina nov ERR1022372, version 2.01. It holds 7 reactions and 5 genes.

1. acyl-carrier protein synthase (ACPS1), EC 2.7.8.7
   apoprotein + CoA → acyl carrier protein + H+ + adenosine 3,5-bismonophosphate(4-)  (cytosol)
   Genes: ERR1022372.contigs.RAST.CDS.792

2. Pantothenate Kinase (PNTK), EC 2.7.1.33
   ATP + (R)-Pantothenate → D-4-Phosphopantothenate + ADP + H+  (cytosol)
   Genes: ERR1022372.contigs.RAST.CDS.1594

3. Phosphopantothenate-Cysteine Ligase (PPNCL3), EC 6.3.2.-, 6.3.2.5
   D-4-Phosphopantothenate + ATP + L-cysteine → N-((R)-4-Phosphopantothenoyl)-L-cysteine + AMP + H+ + Diphosphate  (cytosol)
   Genes: ERR1022372.contigs.RAST.CDS.2688

4. Phosphopantothenoylcysteine Decarboxylase (PPCDC), EC 4.1.1.36
   N-((R)-4-Phosphopantothenoyl)-L-cysteine + H+ → CO2 + Pantetheine 4-phosphate  (cytosol)
   Genes: ERR1022372.contigs.RAST.CDS.2688 and ERR1022372.contigs.RAST.CDS.2688

5. Phosphopantetheine Adenylyltransferase (Ec 2.7.7.3) (PTPAT)
   ATP + H+ + Pantetheine 4-phosphate → Dephospho-CoA + Diphosphate  (cytosol)
   Genes: ERR1022372.contigs.RAST.CDS.2705

6. Dephospho Coenzyme A Kinase (DPCOAK), EC 2.7.1.24
   ATP + Dephospho-CoA → ADP + CoA + H+  (cytosol)
   Genes: ERR1022372.contigs.RAST.CDS.1654

7. (R)-4-Phosphopantothenate:L-Cysteine Ligase Ec:6.3.2.5 (r0671)
   D-4-Phosphopantothenate + CTP + L-cysteine → N-((R)-4-Phosphopantothenoyl)-L-cysteine + CMP + H+ + Diphosphate  (cytosol)
   Genes: ERR1022372.contigs.RAST.CDS.2688